Steroid hormone biosynthesis in Erysipelotrichaceae bacterium 5 2 54FAA / [Eubacterium] sp. 3 1 31 (metagenomic species pangenome msp_0334)
Subsystem of Gut microbiome atlas model msp_0334, a genome-scale metabolic model of Erysipelotrichaceae bacterium 5 2 54FAA / [Eubacterium] sp. 3 1 31 (metagenomic species pangenome msp_0334). It holds 4 reactions.
The model file names no subsystems; reactions are grouped by the subsystem or pathway that their identifiers have in BiGG, VMH, KEGG or MetaCyc, so a group may be only a fragment of its pathway.

1. 3beta-Hydroxyandrost-5-en-17-one 3-sulfate sulfohydrolase, EC 3.1.6.2
   H2O + Dehydroepiandrosterone sulfate → Sulfate + H+ + DHA  (cytosol)

2. Cholesterol-sulfate sulfohydrolase, EC 3.1.6.2
   Sulfate + Cholesterol ⇌ H2O + Cholesterol sulfate  (cytosol)

3. Pregnenolone-sulfate sulfohydrolase, EC 3.1.6.2
   Sulfate + Pregnenolone ⇌ H2O + Pregnenolone sulfate  (cytosol)

4. Estrone 3-sulfate sulfohydrolase, EC 3.1.6.1
   H2O + Estrone 3-sulfate → Sulfate + H+ + Estrone  (cytosol)